type I lipoteichoic acid biosynthesis (S. aureus) in an organism or community that the file does not name
Subsystem of Generated by homology with MetaCyc database (JunGeng/Microbiota-D3), a genome-scale metabolic model of an organism or community that the file does not name. It holds 6 reactions and 5 genes.

- alpha-D-glucopyranose 1-phosphate + H+ + UTP ⇌ UDP-alpha-D-glucose + diphosphate in the system. UTP-glucose-1-phosphate uridylyltransferase;UTP--glucose-1-phosphate uridylyltransferase;UDP-glucose pyrophosphorylase;UTPmdashglucose-1-phosphate uridylyltransferase;UTP:glucose-1-phosphate uridylyltransferase;UDP-galactose/glucose pyrophosphorylase;UDP-D-glucose pyrophosphorylase (EC 2.7.7.64, 2.7.7.9), encoded by WP_003527891.1. PMID 16829585.
- UDP-alpha-D-glucose + Glcbeta1->3acyl2Gro → H+ + UDP + Diglucosyl-diacylglycerol in the system. diglucosyl diacylglycerol synthase (1,6-linking) (EC 2.4.1.315), encoded by WP_003527720.1.
- UDP-alpha-D-glucose + 1,2-Diacyl-sn-glycerol → Glcbeta1->3acyl2Gro + H+ + UDP in the system. monoglucosyldiacylglycerol synthase;diacylglycerol beta-glucosyltransferase (EC 2.4.1.336), encoded by WP_003527720.1.
- ATP + 1,2-Diacyl-sn-glycerol → ADP + 1-acyl-2-hexadecenoyl-sn-glycero-3-phosphate + H+ in the system. diacylglycerol kinase (EC 2.7.1.107), encoded by WP_003528553.1.
- CTP + 1-acyl-2-hexadecenoyl-sn-glycero-3-phosphate + H+ → CDP-DAG + diphosphate in the system. phosphatidate cytidylyltransferase;CTP:phosphatidate cytidyltransferase;CDP-diacylglycerol synthase (EC 2.7.7.41), encoded by WP_003532512.1.
- CDP-DAG + sn-glycerol 3-phosphate → CMP + 1-(3-sn-phosphatidyl)-sn-glycerol 3-phosphate + H+ in the system. CDP-diacylglycerol glycerol-3-phosphate 3-phosphatidyltransferase;phosphatidylglycerophosphate synthase;CDP-diacylglycerol--glycerol-3-phosphate 3-phosphatidyltransferase;phosphatidylglycerolphosphate synthase (EC 2.7.8.5), encoded by WP_003530641.1.